One subsystem of 1249656.3 (emmamglass/PATHGENN), a genome-scale metabolic model of Ehrlichia chaffeensis str. Wakulla: 3 reactions and 3 genes.
The model file names no subsystems; reactions are grouped by the subsystem or pathway that their identifiers have in BiGG, VMH, KEGG or MetaCyc, so a group may be only a fragment of its pathway.
Identifiers like ech:ECH_0175 are KEGG genes, often of other species, which seem to stand in for this genome's matching genes.

1. Malate Dehydrogenase (Oxaloacetate Decarboxylating) (Nadp+), EC 1.1.1.40
   NADP + L-Malate ⇌ NADPH + CO2 + Pyruvate  (cytosol)
   Genes: ech:ECH_0175

2. Ppdk, EC 2.7.9.1
   ATP + Phosphate + Pyruvate → Phosphoenolpyruvate + PPi + AMP + 2 H+  (cytosol)
   Genes: echw:ECHWAK_0776

3. Glyoxalase Ii, EC 3.1.2.6
   (R)-S-Lactoylglutathione + H2O ⇌ GSH + D-Lactate + H+  (cytosol)
   Genes: haxi:HAALTHF_35130n

Subsystem: Pyruvate metabolism